m9-EX_glc_e7.44-imipenem_7minContext_Model (extrevaro/e-merlin): TCA cycle
Organism: Pseudomonas putida KT2440
4 reactions and 4 genes.
The model file names no subsystems; reactions are grouped by the subsystem or pathway that their identifiers have in BiGG, VMH, KEGG or MetaCyc, so a group may be only a fragment of its pathway.

reaction | equation | compartment | EC | gene rule | PMID
PDHcr: Pyruvate dehydrogenase (dihydrolipoamide dehydrogenase) reversible | Dihydrolipoamide C8H17NOS2 + NAD+ <-> H+ + Lipoamide C8H15NOS2 + NADH | cytosol | 1.8.1, 1.8.1.4 | PP_4187 or PP_5366 | -
AKGDa: Oxoglutarate dehydrogenase (lipoamide) | 2-Oxoglutarate + H+ + Lipoamide C8H15NOS2 <-> CO2 + S Succinyldihydrolipoamide C12H20NO4S2 | cytosol | 1.2.4.2 | PP_4189 | -
AKGDb_copy2: Oxoglutarate dehydrogenase (dihydrolipoamide S-succinyltransferase) | CoA + S Succinyldihydrolipoamide C12H20NO4S2 -> Dihydrolipoamide C8H17NOS2 + Succinyl-CoA | cytosol | 2.3.1.61 | PP_4188 | -
AKGDb_copy1: Oxoglutarate dehydrogenase (dihydrolipoamide S-succinyltransferase) | CoA + S Succinyldihydrolipoamide C12H20NO4S2 <-> Dihydrolipoamide C8H17NOS2 + Succinyl-CoA | cytosol | 2.3.1.61 | PP_4188 | -

Genes: PP_4187, PP_5366, PP_4188, PP_4189